A KEGG organism pathway
Organism: Bacteroides zhangwenhongii (Prokaryotes > Bacteria > Bacteroidota > Bacteroides)
Projected from a reference pathway through KEGG orthologs, so not all of it need apply to this organism.
Only part of this genome's gene assignments is listed here.

[Reaction sequence 1 (genes listed for only part of it)]
(1) Pyruvate => (S)-2-Acetolactate. (S)-2-Acetolactate + CO2 <=> 2 Pyruvate (R00226, EC 2.2.1.6). Catalysed by acetolactate synthase I/III small subunit: ilvN (ACNOHN_23810).
(2) (S)-2-Acetolactate <=> 3-Hydroxy-3-methyl-2-oxobutanoic acid (R05071, EC 1.1.1.86). Catalysed by ketol-acid reductoisomerase: ilvC (ACNOHN_23800).
(3) 3-Hydroxy-3-methyl-2-oxobutanoic acid => (R)-2,3-Dihydroxy-3-methylbutanoate. (R)-2,3-Dihydroxy-3-methylbutanoate + NADP+ <=> 3-Hydroxy-3-methyl-2-oxobutanoic acid + NADPH + H+ (R04440, EC 1.1.1.86). Catalysed by ketol-acid reductoisomerase: ilvC.
* Alternative to steps 2-3: (S)-2-Acetolactate => (R)-2,3-Dihydroxy-3-methylbutanoate. (R)-2,3-Dihydroxy-3-methylbutanoate + NADP+ <=> (S)-2-Acetolactate + NADPH + H+ (R04439, EC 1.1.1.86). Catalysed by ketol-acid reductoisomerase: ilvC.
(4) (R)-2,3-Dihydroxy-3-methylbutanoate => 3-Methyl-2-oxobutanoic acid. (R)-2,3-Dihydroxy-3-methylbutanoate <=> 3-Methyl-2-oxobutanoic acid + H2O (R04441, EC 4.2.1.9). Catalysed by dihydroxy-acid dehydratase: ilvD (ACNOHN_23820).
(5) 3-Methyl-2-oxobutanoic acid <=> L-Valine. Reaction R01214.
(6) New starting compound: 2-Oxobutanoate => (S)-2-Aceto-2-hydroxybutanoate. Pyruvate + 2-Oxobutanoate <=> (S)-2-Aceto-2-hydroxybutanoate + CO2 (R08648, EC 2.2.1.6). Catalysed by acetolactate synthase I/III small subunit: ilvN.
(7) (S)-2-Aceto-2-hydroxybutanoate <=> (R)-3-Hydroxy-3-methyl-2-oxopentanoate (R05069, EC 1.1.1.86). Catalysed by ketol-acid reductoisomerase: ilvC.
(8) (R)-3-Hydroxy-3-methyl-2-oxopentanoate => (R)-2,3-Dihydroxy-3-methylpentanoate. (R)-2,3-Dihydroxy-3-methylpentanoate + NADP+ <=> (R)-3-Hydroxy-3-methyl-2-oxopentanoate + NADPH + H+ (R05068, EC 1.1.1.86). Catalysed by ketol-acid reductoisomerase: ilvC.
(9) (R)-2,3-Dihydroxy-3-methylpentanoate => (S)-3-Methyl-2-oxopentanoic acid. (R)-2,3-Dihydroxy-3-methylpentanoate <=> (S)-3-Methyl-2-oxopentanoic acid + H2O (R05070, EC 4.2.1.9). Catalysed by dihydroxy-acid dehydratase: ilvD.
(10) (S)-3-Methyl-2-oxopentanoic acid <=> L-Isoleucine. Reaction R02199.

[Reaction sequence 2 (genes listed for only part of it)]
(1) Oxaloacetate + Acetyl-CoA => Citrate. Reaction R00351.
(2) Citrate => Isocitrate. Reaction R01325 then R01900 or R01324.
(3) Isocitrate => 2-Oxoglutarate. Isocitrate + NADP+ <=> Oxalosuccinate + NADPH + H+ (R01899, EC 1.1.1.42). Catalysed by isocitrate dehydrogenase: icd (ACNOHN_23785). Then: Oxalosuccinate <=> 2-Oxoglutarate + CO2 (R00268, EC 1.1.1.42). Catalysed by isocitrate dehydrogenase: icd. Alternatively: Isocitrate + NADP+ <=> 2-Oxoglutarate + CO2 + NADPH + H+ (R00267, EC 1.1.1.42). Catalysed by isocitrate dehydrogenase: icd.

[Reaction sequence 3 (genes listed for only part of it)]
(1) Pyruvate => (R)-2-Methylmalate. Reaction R07399.
(2) (R)-2-Methylmalate => 2-Methylmaleate. (R)-2-Methylmalate <=> 2-Methylmaleate + H2O (R03896, EC 4.2.1.35). Catalysed by 3-isopropylmalate/(R)-2-methylmalate dehydratase large subunit: leuC (ACNOHN_22970); 3-isopropylmalate/(R)-2-methylmalate dehydratase small subunit: leuD (ACNOHN_22965).
(3) 2-Methylmaleate => D-erythro-3-Methylmalate. 2-Methylmaleate + H2O <=> D-erythro-3-Methylmalate (R03898, EC 4.2.1.35). Catalysed by 3-isopropylmalate/(R)-2-methylmalate dehydratase large subunit: leuC; 3-isopropylmalate/(R)-2-methylmalate dehydratase small subunit: leuD.
(4) D-erythro-3-Methylmalate => 2-Oxobutanoate. 2-Oxobutanoate + CO2 + NADH + H+ <=> D-erythro-3-Methylmalate + NAD+ (R00994, EC 1.1.1.85). Catalysed by 3-isopropylmalate dehydrogenase: leuB (ACNOHN_22955).

[Reaction sequence 4 (genes listed for only part of it)]
(1) 3-Methyl-2-oxobutanoic acid + Acetyl-CoA => alpha-Isopropylmalate. Reaction R01213.
(2) alpha-Isopropylmalate => (2R,3S)-3-Isopropylmalate. alpha-Isopropylmalate <=> 2-Isopropylmaleate + H2O (R03968, EC 4.2.1.33). Catalysed by 3-isopropylmalate/(R)-2-methylmalate dehydratase large subunit: leuC; 3-isopropylmalate/(R)-2-methylmalate dehydratase small subunit: leuD. Then: (2R,3S)-3-Isopropylmalate <=> 2-Isopropylmaleate + H2O (R04001, EC 4.2.1.33). Catalysed by 3-isopropylmalate/(R)-2-methylmalate dehydratase large subunit: leuC; 3-isopropylmalate/(R)-2-methylmalate dehydratase small subunit: leuD.
(3) (2R,3S)-3-Isopropylmalate => 4-Methyl-2-oxopentanoate. (2R,3S)-3-Isopropylmalate + NAD+ <=> (2S)-2-Isopropyl-3-oxosuccinate + NADH + H+ (R04426, EC 1.1.1.85). Catalysed by 3-isopropylmalate dehydrogenase: leuB. Then: 4-Methyl-2-oxopentanoate + CO2 <=> (2S)-2-Isopropyl-3-oxosuccinate (R01652). Non-enzymatic.

[Reaction sequence 5 (genes listed for only part of it)]
(1) Pyruvate + Thiamin diphosphate => 2-(alpha-Hydroxyethyl)thiamine diphosphate. Pyruvate + Thiamin diphosphate <=> 2-(alpha-Hydroxyethyl)thiamine diphosphate + CO2 (R00014, EC 2.2.1.6). Catalysed by acetolactate synthase I/III small subunit: ilvN.
(2) 2-(alpha-Hydroxyethyl)thiamine diphosphate + Enzyme N6-(lipoyl)lysine => [Dihydrolipoyllysine-residue acetyltransferase] S-acetyldihydrolipoyllysine + Thiamin diphosphate. Reaction R03270.
(3) [Dihydrolipoyllysine-residue acetyltransferase] S-acetyldihydrolipoyllysine => Acetyl-CoA + Enzyme N6-(dihydrolipoyl)lysine. Reaction R02569.
* Alternative to steps 1-3: Pyruvate => Acetyl-CoA. Pyruvate + CoA + NAD+ <=> Acetyl-CoA + CO2 + NADH + H+ (R00209, EC 1.2.1.104). Catalysed by dihydrolipoyl dehydrogenase: lpdA (ACNOHN_04365), lpdA (ACNOHN_20915). Alternatively: 2 Reduced ferredoxin + Acetyl-CoA + CO2 + 2 H+ <=> 2 Oxidized ferredoxin + Pyruvate + CoA (R01196, EC 1.2.7.1). Catalysed by pyruvate-ferredoxin/flavodoxin oxidoreductase: nifJ (ACNOHN_22235). Alternatively: Pyruvate + CoA + Oxidized flavodoxin <=> Acetyl-CoA + CO2 + Reduced flavodoxin (R10866, EC 1.2.8.1). Catalysed by pyruvate-ferredoxin/flavodoxin oxidoreductase: nifJ.
(4) Enzyme N6-(dihydrolipoyl)lysine => Enzyme N6-(lipoyl)lysine. Enzyme N6-(dihydrolipoyl)lysine + NAD+ <=> Enzyme N6-(lipoyl)lysine + NADH + H+ (R07618, EC 1.8.1.4). Catalysed by dihydrolipoyl dehydrogenase: lpdA.

[Further reactions]
* N-Acetyl-L-glutamate => N-Acetyl-L-glutamate 5-phosphate. ATP + N-Acetyl-L-glutamate <=> ADP + N-Acetyl-L-glutamate 5-phosphate (R02649, EC 2.7.2.8). Catalysed by acetylglutamate kinase: argB (ACNOHN_03185).
* N-Acetyl-L-glutamate 5-phosphate => N-Acetyl-L-glutamate 5-semialdehyde. N-Acetyl-L-glutamate 5-semialdehyde + Orthophosphate + NADP+ <=> N-Acetyl-L-glutamate 5-phosphate + NADPH + H+ (R03443, EC 1.2.1.38). Catalysed by N-acetyl-gamma-glutamyl-phosphate reductase: argC (ACNOHN_01905).
* 2-Oxoglutarate => Succinyl-CoA. 2-Oxoglutarate + CoA + NAD+ <=> Succinyl-CoA + CO2 + NADH + H+ (R08549, EC 1.2.1.105). Catalysed by dihydrolipoyl dehydrogenase: lpdA.
* 2-Oxoadipate => Glutaryl-CoA. 2-Oxoadipate + CoA + NAD+ <=> Glutaryl-CoA + CO2 + NADH + H+ (R01933, EC 1.2.1.-). Catalysed by dihydrolipoyl dehydrogenase: lpdA.
* 3-Methyl-2-oxobutanoic acid => 2-Methylpropanoyl-CoA. 3-Methyl-2-oxobutanoic acid + CoA + NAD+ <=> 2-Methylpropanoyl-CoA + CO2 + NADH + H+ (R01210, EC 1.2.1.25). Catalysed by dihydrolipoyl dehydrogenase: lpdA.
* (S)-3-Methyl-2-oxopentanoic acid => (S)-2-Methylbutanoyl-CoA. (S)-3-Methyl-2-oxopentanoic acid + CoA + NAD+ <=> (S)-2-Methylbutanoyl-CoA + CO2 + NADH + H+ (R03171, EC 1.2.1.25). Catalysed by dihydrolipoyl dehydrogenase: lpdA.
* alpha-Isopropylmalate => (2R,3S)-3-Isopropylmalate. (2R,3S)-3-Isopropylmalate <=> alpha-Isopropylmalate (R10170, EC 4.2.1.33). Catalysed by 3-isopropylmalate/(R)-2-methylmalate dehydratase large subunit: leuC; 3-isopropylmalate/(R)-2-methylmalate dehydratase small subunit: leuD.
* (2R,3S)-3-Isopropylmalate => 4-Methyl-2-oxopentanoate. (2R,3S)-3-Isopropylmalate + NAD+ <=> 4-Methyl-2-oxopentanoate + CO2 + NADH + H+ (R10052, EC 1.1.1.85). Catalysed by 3-isopropylmalate dehydrogenase: leuB.
* 4-Methyl-2-oxopentanoate => 3-Methylbutanoyl-CoA. 4-Methyl-2-oxopentanoate + CoA + NAD+ <=> 3-Methylbutanoyl-CoA + CO2 + NADH + H+ (R01651, EC 1.2.1.25). Catalysed by dihydrolipoyl dehydrogenase: lpdA.
* 2-(2'-Methylthio)ethylmalic acid <=> 3-(2'-Methylthio)ethylmalic acid (R08620, EC 4.2.1.170). Catalysed by 3-isopropylmalate/(R)-2-methylmalate dehydratase large subunit: leuC.
* 2-(3'-Methylthio)propylmalic acid <=> 3-(3'-Methylthio)propylmalic acid (R08624, EC 4.2.1.170). Catalysed by 3-isopropylmalate/(R)-2-methylmalate dehydratase large subunit: leuC.
* 2-(4'-Methylthio)butylmalic acid <=> 3-(4'-Methylthio)butylmalic acid (R08628, EC 4.2.1.170). Catalysed by 3-isopropylmalate/(R)-2-methylmalate dehydratase large subunit: leuC.
* 2-(5'-Methylthio)pentylmalic acid <=> 3-(5'-Methylthio)pentylmalic acid (R08634, EC 4.2.1.170). Catalysed by 3-isopropylmalate/(R)-2-methylmalate dehydratase large subunit: leuC.
* 2-(6'-Methylthio)hexylmalic acid <=> 3-(6'-Methylthio)hexylmalic acid (R08641, EC 4.2.1.170). Catalysed by 3-isopropylmalate/(R)-2-methylmalate dehydratase large subunit: leuC.
* 2-(7'-Methylthio)heptylmalic acid <=> 3-(7'-Methylthio)heptylmalic acid (R08645, EC 4.2.1.170). Catalysed by 3-isopropylmalate/(R)-2-methylmalate dehydratase large subunit: leuC.

Name of this pathway: 2-Oxocarboxylic acid metabolism - Bacteroides zhangwenhongii
KEGG pathway bza01210
Class: Pathway map

[Modules complete in this genome]
* Valine/isoleucine biosynthesis, pyruvate => valine / 2-oxobutanoate => isoleucine (M00019)
* Citrate cycle, first carbon oxidation, oxaloacetate => 2-oxoglutarate (M00010)
* Isoleucine biosynthesis, pyruvate => 2-oxobutanoate (M00535)
* Leucine biosynthesis, 2-oxoisovalerate => 2-oxoisocaproate (M00432)
* Pyruvate oxidation, pyruvate => acetyl-CoA (M00307)
